One subsystem of AGORA2 Staphylococcus aureus D30, a genome-scale metabolic model of Staphylococcus aureus D30, version 2.01: 11 reactions and 12 genes.

reaction | equation | compartment | EC | gene rule | PMID
adenylsuccinate lyase | N6-(1,2-Dicarboxyethyl)-AMP <=> AMP + Fumarate | cytosol | 4.3.2.2 | SAD30_RS04335 | -
adenylosuccinate lyase | (S)-2-[5-Amino-1-(5-phospho-D-ribosyl)imidazole-4-carboxamido]succinate <=> 5-Amino-1-(5-Phospho-D-ribosyl)imidazole-4-carboxamide + Fumarate | cytosol | 4.3.2.2 | SAD30_RS04335 | -
Phosphoribosylaminoimidazolecarboxamide Formyltransferase | 10-Formyltetrahydrofolate + 5-Amino-1-(5-Phospho-D-ribosyl)imidazole-4-carboxamide <=> 5-Formamido-1-(5-phospho-D-ribosyl)imidazole-4-carboxamide + 5,6,7,8-Tetrahydrofolate | cytosol | 2.1.2.3 | 455227.3.1433_12.peg | -
IMP Cyclohydrolase | H2O + IMP <=> 5-Formamido-1-(5-phospho-D-ribosyl)imidazole-4-carboxamide | cytosol | 2.1.2.3, 3.5.4.10 | 455227.3.1433_12.peg | -
Glutamine Phosphoribosyldiphosphate Amidotransferase | L-glutamine + H2O + 5-Phospho-alpha-D-ribose 1-diphosphate => L-glutamate + Diphosphate + 5-Phospho-beta-D-ribosylamine | cytosol | 2.4.2.14 | 455227.3.1430.peg | -
phosphoribosylglycinamide synthetase | ATP + Glycine + 5-Phospho-beta-D-ribosylamine => ADP + N1-(5-Phospho-D-ribosyl)glycinamide + H+ + phosphate | cytosol | 6.3.4.13 | 455227.3.1434.peg | -
phosphoribosylglycinamide formyltransferase, irreversible | 10-Formyltetrahydrofolate + N1-(5-Phospho-D-ribosyl)glycinamide => N2-Formyl-N1-(5-phospho-D-ribosyl)glycinamide + H+ + 5,6,7,8-Tetrahydrofolate | cytosol | 2.1.2.2 | 455227.3.1432_3.peg | -
Phosphoribosylformylglycinamidine Synthase | ATP + N2-Formyl-N1-(5-phospho-D-ribosyl)glycinamide + L-glutamine + H2O => ADP + 2-(Formamido)-N1-(5-phospho-D-ribosyl)acetamidine + L-glutamate + H+ + phosphate | cytosol | 6.3.5.3 | 455227.3.1427_7.peg or 455227.3.1428_6.peg or 455227.3.1429_5.peg | -
phosphoribosylaminoimidazole synthase | ATP + 2-(Formamido)-N1-(5-phospho-D-ribosyl)acetamidine => ADP + 5-amino-1-(5-phospho-D-ribosyl)imidazole + 2 H+ + phosphate | cytosol | 6.3.3.1 | 455227.3.1431_8.peg | -
Phosphoribosylaminoimidazole carboxylase | 5-amino-1-(5-phospho-D-ribosyl)imidazole + ATP + Bicarbonate => 5-amino-1-(5-phospho-D-ribosyl)imidazole-4-carboxylate + ADP + H+ + phosphate | cytosol | 4.1.1.21 | 455227.3.1424_22.peg or 455227.3.1425_9.peg | -
phosphoribosylaminoimidazolesuccinocarboxamide synthase | 5-amino-1-(5-phospho-D-ribosyl)imidazole-4-carboxylate + L-aspartate + ATP => (S)-2-[5-Amino-1-(5-phospho-D-ribosyl)imidazole-4-carboxamido]succinate + ADP + H+ + phosphate | cytosol | 6.3.2.6 | 455227.3.1426_10.peg | -

Genes: SAD30_RS04335, 455227.3.1433_12.peg, 455227.3.1424_22.peg, 455227.3.1425_9.peg, 455227.3.1432_3.peg, 455227.3.1430.peg, 455227.3.1434.peg, 455227.3.1431_8.peg, 455227.3.1426_10.peg, 455227.3.1427_7.peg, 455227.3.1428_6.peg, 455227.3.1429_5.peg

Subsystem: Purine synthesis